# Sulfur cycle - Radiobacillus deserti
KEGG pathway aqt01320
Organism: Radiobacillus deserti (Prokaryotes > Bacteria > Bacilli > Radiobacillus)
Genes are placed on KEGG's reference pathway by orthology. The organism may not use every step.
Class: Pathway map

Assimilatory sulfate reduction, sulfate => H2S (module M00176, complete in this genome)
Step 1: Sulfate => Adenylyl sulfate. ATP + Sulfate <=> Diphosphate + Adenylyl sulfate (R00529, EC 2.7.7.4). Catalysed by sulfate adenylyltransferase: sat (FN924_04675), sat (FN924_12195).
Step 2: Adenylyl sulfate => 3'-Phosphoadenylyl sulfate. ATP + Adenylyl sulfate <=> ADP + 3'-Phosphoadenylyl sulfate (R00509, EC 2.7.1.25). Catalysed by adenylylsulfate kinase: cysC (FN924_04680), cysC (FN924_12190).
Step 3: 3'-Phosphoadenylyl sulfate => Sulfite. Thioredoxin + 3'-Phosphoadenylyl sulfate <=> Thioredoxin disulfide + Sulfite + Adenosine 3',5'-bisphosphate (R02021, EC 1.8.4.8). Catalysed by phosphoadenosine phosphosulfate reductase: FN924_04665, FN924_12210.
Step 4: Sulfite => Hydrogen sulfide. Hydrogen sulfide + 3 NADP+ + 3 H2O <=> Sulfite + 3 NADPH + 3 H+ (R00858, EC 1.8.1.2). Catalysed by sulfite reductase (NADPH) flavoprotein alpha-component: FN924_12205; sulfite reductase (NADPH) hemoprotein beta-component: cysI (FN924_12200).

Further reactions
- Hydrogen sulfide => L-Cysteine. O-Acetyl-L-serine + Hydrogen sulfide <=> L-Cysteine + Acetate (R00897, EC 2.5.1.47). Catalysed by cysteine synthase: cysK (FN924_00490), cysK (FN924_09200).

Other genes on the map
- FN924_07465: DoxX family protein [K16937; EC 1.8.5.2]

Modules complete in this genome
- Cysteine biosynthesis, serine => cysteine (M00021)
- Assimilatory sulfate reduction, sulfate => H2S (M00176)
